Drug metabolism in Streptococcus pneumoniae 2061376
Subsystem of AGORA2 Streptococcus pneumoniae 2061376, a genome-scale metabolic model of Streptococcus pneumoniae 2061376, version 2.01. It holds 5 reactions and 4 genes.

1. Chloramphenicol Microbiota nitroreduction
   Chloramphenicol + proton + Nicotinamide adenine dinucleotide phosphate - reduced <-> Water + Nicotinamide adenine dinucleotide phosphate + Nitrosochloramphenicol  (cytosol)
   Genes: 914129.3.641.peg

2. Clonazepam Microbiota nitroreduction
   Clonazepam + 3 proton + 3 Nicotinamide adenine dinucleotide phosphate - reduced <-> 7-Aminoclonazepam + 2 Water + 3 Nicotinamide adenine dinucleotide phosphate  (cytosol)
   Genes: 914129.3.641.peg

3. Cytidine Deaminase (Gemcitabine)
   Gemcitabine + Water + proton -> 2,2-Difluorodeoxyuridine + Ammonium  (cytosol)
   Genes: 914129.3.1322.peg or 914129.3.853.peg

4. B-Galactosidase (Lactulose), Extracellular
   Water + Lactulose -> D-Fructose + D-Galactose  (extracellular space)
   Genes: 914129.3.669_8.peg

5. Nitrazepam Microbiota nitroreduction
   3 proton + 3 Nicotinamide adenine dinucleotide phosphate - reduced + Nitrazepam, Benzalin, Neozepam <-> 7-Amino Nitrozepam + 2 Water + 3 Nicotinamide adenine dinucleotide phosphate  (cytosol)
   Genes: 914129.3.641.peg